Biosynthesis of cofactors - Paenilisteria weihenstephanensis
KEGG pathway lwi01240
Organism: Paenilisteria weihenstephanensis (Prokaryotes > Bacteria > Bacilli > Paenilisteria)
Derived from the reference map by orthology, which does not show that the pathway is active here.
Class: Pathway map

Menaquinone biosynthesis, chorismate (+ polyprenyl-PP) => menaquinol (module M00116, complete in this genome)
(1) Chorismate <=> Isochorismate (R01717, EC 5.4.4.2). Catalysed by menaquinone-specific isochorismate synthase: UE46_10320.
(2) Isochorismate => 2-Succinyl-5-enolpyruvyl-6-hydroxy-3-cyclohexene-1-carboxylate. Isochorismate + 2-Oxoglutarate <=> 2-Succinyl-5-enolpyruvyl-6-hydroxy-3-cyclohexene-1-carboxylate + CO2 (R08165, EC 2.2.1.9). Catalysed by 2-succinyl-5-enolpyruvyl-6-hydroxy-3-cyclohexene-1-carboxylate synthase: UE46_10315.
(3) 2-Succinyl-5-enolpyruvyl-6-hydroxy-3-cyclohexene-1-carboxylate => (1R,6R)-6-Hydroxy-2-succinylcyclohexa-2,4-diene-1-carboxylate. 2-Succinyl-5-enolpyruvyl-6-hydroxy-3-cyclohexene-1-carboxylate <=> (1R,6R)-6-Hydroxy-2-succinylcyclohexa-2,4-diene-1-carboxylate + Pyruvate (R08166, EC 4.2.99.20). Catalysed by 2-succinyl-6-hydroxy-2,4-cyclohexadiene-1-carboxylate synthase: UE46_10310.
(4) (1R,6R)-6-Hydroxy-2-succinylcyclohexa-2,4-diene-1-carboxylate => 2-Succinylbenzoate. 2-Succinylbenzoate + H2O <=> (1R,6R)-6-Hydroxy-2-succinylcyclohexa-2,4-diene-1-carboxylate (R04031, EC 4.2.1.113). Catalysed by o-succinylbenzoate synthase: UE46_02540.
(5) 2-Succinylbenzoate => 2-Succinylbenzoyl-CoA. ATP + 2-Succinylbenzoate + CoA <=> AMP + Diphosphate + 2-Succinylbenzoyl-CoA (R04030, EC 6.2.1.26). Catalysed by o-succinylbenzoate---CoA ligase: UE46_10300.
(6) 2-Succinylbenzoyl-CoA => 1,4-Dihydroxy-2-naphthoyl-CoA. 2-Succinylbenzoyl-CoA <=> 1,4-Dihydroxy-2-naphthoyl-CoA + H2O (R07263, EC 4.1.3.36). Catalysed by naphthoate synthase: UE46_10305.
(7) 1,4-Dihydroxy-2-naphthoyl-CoA => 1,4-Dihydroxy-2-naphthoate. 1,4-Dihydroxy-2-naphthoyl-CoA + H2O <=> 1,4-Dihydroxy-2-naphthoate + CoA (R07262, EC 3.1.2.28). Catalysed by 1,4-dihydroxy-2-naphthoyl-CoA hydrolase: UE46_02875.
(8) 1,4-Dihydroxy-2-naphthoate + all-trans-Polyprenyl diphosphate => Demethylmenaquinol. all-trans-Polyprenyl diphosphate + 1,4-Dihydroxy-2-naphthoate <=> Demethylmenaquinol + Diphosphate + CO2 (R10757, EC 2.5.1.74). Catalysed by 1,4-dihydroxy-2-naphthoate polyprenyltransferase: UE46_10325.
(9) Demethylmenaquinol => Menaquinol. Demethylmenaquinol + S-Adenosyl-L-methionine <=> Menaquinol + S-Adenosyl-L-homocysteine (R09736, EC 2.1.1.163). Catalysed by demethylmenaquinone methyltransferase / 2-methoxy-6-polyprenyl-1,4-benzoquinol methylase: UE46_06835.

Heme biosynthesis, bacteria, glutamyl-tRNA => coproporphyrin III => heme (module M00926, complete in this genome)
(1) L-Glutamyl-tRNA(Glu) => (S)-4-Amino-5-oxopentanoate. L-Glutamyl-tRNA(Glu) + NADPH + H+ <=> (S)-4-Amino-5-oxopentanoate + tRNA(Glu) + NADP+ (R04109, EC 1.2.1.70). Catalysed by glutamyl-tRNA reductase: UE46_09615.
(2) (S)-4-Amino-5-oxopentanoate => 5-Aminolevulinate. 5-Aminolevulinate <=> (S)-4-Amino-5-oxopentanoate (R02272, EC 5.4.3.8). Catalysed by glutamate-1-semialdehyde 2,1-aminomutase: UE46_09595, UE46_10505.
(3) 5-Aminolevulinate => Porphobilinogen. 2 5-Aminolevulinate <=> Porphobilinogen + 2 H2O (R00036, EC 4.2.1.24). Catalysed by porphobilinogen synthase: UE46_09600.
(4) Porphobilinogen => Hydroxymethylbilane. 4 Porphobilinogen + H2O <=> Hydroxymethylbilane + 4 Ammonia (R00084, EC 2.5.1.61). Catalysed by hydroxymethylbilane synthase: UE46_09610.
(5) Hydroxymethylbilane => Uroporphyrinogen III. Hydroxymethylbilane <=> Uroporphyrinogen III + H2O (R03165, EC 4.2.1.75). Catalysed by uroporphyrinogen-III synthase: UE46_09605.
(6) Uroporphyrinogen III => Coproporphyrinogen III. Uroporphyrinogen III <=> Coproporphyrinogen III + 4 CO2 (R03197, EC 4.1.1.37). Catalysed by uroporphyrinogen decarboxylase: UE46_13130.
(7) Coproporphyrinogen III => Coproporphyrin III. Coproporphyrinogen III + 3 Oxygen <=> Coproporphyrin III + 3 Hydrogen peroxide (R04178, EC 1.3.3.15). Catalysed by protoporphyrinogen/coproporphyrinogen III oxidase: UE46_04920, UE46_13120.
(8) Coproporphyrin III => Fe-coproporphyrin III. Fe-coproporphyrin III + 2 H+ <=> Coproporphyrin III + Fe2+ (R11329, EC 4.99.1.9). Catalysed by protoporphyrin/coproporphyrin ferrochelatase: UE46_13125.
(9) Fe-coproporphyrin III => Heme. Fe-coproporphyrin III + 2 Hydrogen peroxide <=> Heme + 2 CO2 + 4 H2O (R11522, EC 1.3.98.5). Catalysed by hydrogen peroxide-dependent heme synthase: UE46_04385.

Pyrimidine ribonucleotide biosynthesis, UMP => UDP/UTP,CDP/CTP (module M00052, complete in this genome)
(1) UMP <=> UDP. ATP + UMP <=> ADP + UDP (R00158, EC 2.7.4.22). Catalysed by uridylate kinase: pyrH (UE46_08805).
(2) UDP <=> UTP. ATP + UDP <=> ADP + UTP (R00156, EC 2.7.4.6). Catalysed by nucleoside-diphosphate kinase: UE46_06845.
(3) UTP => CTP. ATP + UTP + Ammonia <=> ADP + Orthophosphate + CTP (R00571, EC 6.3.4.2). Catalysed by CTP synthase: UE46_02305. Alternatively: ATP + UTP + L-Glutamine + H2O <=> ADP + Orthophosphate + CTP + L-Glutamate (R00573, EC 6.3.4.2). Catalysed by CTP synthase: UE46_02305.
(4) CTP <=> CDP. ATP + CDP <=> ADP + CTP (R00570, EC 2.7.4.6). Catalysed by nucleoside-diphosphate kinase: UE46_06845.

Pantothenate biosynthesis, valine/L-aspartate => pantothenate (module M00119, complete in this genome)
(1) L-Valine <=> 3-Methyl-2-oxobutanoic acid. L-Valine + 2-Oxoglutarate <=> 3-Methyl-2-oxobutanoic acid + L-Glutamate (R01214, EC 2.6.1.42). Catalysed by branched-chain amino acid aminotransferase: UE46_05615.
(2) 3-Methyl-2-oxobutanoic acid => 2-Dehydropantoate. 5,10-Methylenetetrahydrofolate + 3-Methyl-2-oxobutanoic acid + H2O <=> Tetrahydrofolate + 2-Dehydropantoate (R01226, EC 2.1.2.11). Catalysed by 3-methyl-2-oxobutanoate hydroxymethyltransferase: UE46_06995.
(3) 2-Dehydropantoate => (R)-Pantoate. (R)-Pantoate + NADP+ <=> 2-Dehydropantoate + NADPH + H+ (R02472, EC 1.1.1.169). Catalysed by 2-dehydropantoate 2-reductase: UE46_06425, UE46_12005.
(4) New starting compound: L-Aspartate => beta-Alanine. L-Aspartate <=> beta-Alanine + CO2 (R00489, EC 4.1.1.11). Catalysed by aspartate 1-decarboxylase: UE46_07005.
(5) (R)-Pantoate + beta-Alanine => Pantothenate. ATP + (R)-Pantoate + beta-Alanine <=> AMP + Diphosphate + Pantothenate (R02473, EC 6.3.2.1). Catalysed by pantoate--beta-alanine ligase: UE46_07000.

Coenzyme A biosynthesis, pantothenate => CoA (module M00120, complete in this genome)
(1) Pantothenate => D-4'-Phosphopantothenate. ATP + Pantothenate <=> ADP + D-4'-Phosphopantothenate (R03018, EC 2.7.1.33). Catalysed by type I pantothenate kinase: UE46_06005; type III pantothenate kinase: UE46_01355.
(2) D-4'-Phosphopantothenate => (R)-4'-Phosphopantothenoyl-L-cysteine. CTP + D-4'-Phosphopantothenate + L-Cysteine <=> CMP + Diphosphate + (R)-4'-Phosphopantothenoyl-L-cysteine (R04231, EC 6.3.2.5). Catalysed by phosphopantothenoylcysteine decarboxylase / phosphopantothenate---cysteine ligase: UE46_07470.
(3) (R)-4'-Phosphopantothenoyl-L-cysteine => Pantetheine 4'-phosphate. (R)-4'-Phosphopantothenoyl-L-cysteine <=> Pantetheine 4'-phosphate + CO2 (R03269, EC 4.1.1.36). Catalysed by phosphopantothenoylcysteine decarboxylase / phosphopantothenate---cysteine ligase: UE46_07470.
(4) Pantetheine 4'-phosphate => Dephospho-CoA. ATP + Pantetheine 4'-phosphate <=> Diphosphate + Dephospho-CoA (R03035, EC 2.7.7.3). Catalysed by pantetheine-phosphate adenylyltransferase: coaD (UE46_06400).
(5) Dephospho-CoA => CoA. ATP + Dephospho-CoA <=> ADP + CoA (R00130, EC 2.7.1.24). Catalysed by dephospho-CoA kinase: UE46_09645.

Molybdenum cofactor biosynthesis, GTP => molybdenum cofactor (module M00880, complete in this genome)
(1) GTP => (8S)-3',8-Cyclo-7,8-dihydroguanosine 5'-triphosphate. GTP + S-Adenosyl-L-methionine + Reduced acceptor <=> (8S)-3',8-Cyclo-7,8-dihydroguanosine 5'-triphosphate + 5'-Deoxyadenosine + L-Methionine + Acceptor (R09394, EC 4.1.99.22). Catalysed by GTP 3',8-cyclase: UE46_11925.
(2) (8S)-3',8-Cyclo-7,8-dihydroguanosine 5'-triphosphate => Precursor Z. (8S)-3',8-Cyclo-7,8-dihydroguanosine 5'-triphosphate + H2O <=> Precursor Z + Diphosphate (R11372, EC 4.6.1.17). Catalysed by cyclic pyranopterin monophosphate synthase: moaC (UE46_11930).
(3) Precursor Z => Molybdopterin. Precursor Z + 2 Thiocarboxy-[sulfur-carrier protein] <=> Molybdopterin + 2 Sulfur-carrier protein (R09395, EC 2.8.1.12). Catalysed by molybdopterin synthase catalytic subunit: UE46_11940.
(4) Molybdopterin => Adenylated molybdopterin. ATP + Molybdopterin <=> Diphosphate + Adenylated molybdopterin (R09726, EC 2.7.7.75). Catalysed by molybdopterin adenylyltransferase: UE46_11915.
(5) Adenylated molybdopterin => Molybdoenzyme molybdenum cofactor. Adenylated molybdopterin + Molybdate <=> Molybdoenzyme molybdenum cofactor + AMP + H2O (R09735, EC 2.10.1.1). Catalysed by molybdopterin molybdotransferase: UE46_11950.

Adenine ribonucleotide biosynthesis, IMP => ADP,ATP (module M00049, complete in this genome)
(1) IMP => N6-(1,2-Dicarboxyethyl)-AMP. GTP + IMP + L-Aspartate <=> GDP + Orthophosphate + N6-(1,2-Dicarboxyethyl)-AMP (R01135, EC 6.3.4.4). Catalysed by adenylosuccinate synthase: UE46_15455.
(2) N6-(1,2-Dicarboxyethyl)-AMP => AMP. N6-(1,2-Dicarboxyethyl)-AMP <=> Fumarate + AMP (R01083, EC 4.3.2.2). Catalysed by adenylosuccinate lyase: UE46_11480.
(3) AMP => ADP. ATP + AMP <=> 2 ADP (R00127, EC 2.7.4.3). Catalysed by adenylate kinase: UE46_01825.
(4) ADP => ATP. ATP + NDP <=> ADP + Nucleoside triphosphate (R00331, EC 2.7.4.6). Catalysed by nucleoside-diphosphate kinase: UE46_06845.

C1-unit interconversion, prokaryotes (module M00140, complete in this genome)
(1) Tetrahydrofolate => 5,10-Methylenetetrahydrofolate. 5,10-Methylenetetrahydrofolate + Glycine + H2O <=> Tetrahydrofolate + L-Serine (R00945, EC 2.1.2.1). Catalysed by glycine hydroxymethyltransferase: UE46_02440.
(2) 5,10-Methylenetetrahydrofolate <=> 5,10-Methenyltetrahydrofolate. 5,10-Methylenetetrahydrofolate + NADP+ <=> 5,10-Methenyltetrahydrofolate + NADPH (R01220, EC 1.5.1.5). Catalysed by methylenetetrahydrofolate dehydrogenase (NADP+) / methenyltetrahydrofolate cyclohydrolase: UE46_08550.
(3) 5,10-Methenyltetrahydrofolate <=> 10-Formyltetrahydrofolate. 5,10-Methenyltetrahydrofolate + H2O <=> 10-Formyltetrahydrofolate + H+ (R01655, EC 3.5.4.9). Catalysed by methylenetetrahydrofolate dehydrogenase (NADP+) / methenyltetrahydrofolate cyclohydrolase: UE46_08550.
(4) 10-Formyltetrahydrofolate => Tetrahydrofolate. Tetrahydrofolate + Formate + ATP <=> ADP + Orthophosphate + 10-Formyltetrahydrofolate (R00943, EC 6.3.4.3). Catalysed by formate--tetrahydrofolate ligase: UE46_07115.

Lipoic acid biosynthesis, animals and bacteria, octanoyl-ACP => dihydrolipoyl-H => dihydrolipoyl-E2 (module M00883, complete in this genome)
(1) Octanoyl-[acp] => [Glycine cleavage system H]-N6-octanoyl-L-lysine. Octanoyl-[acp] + Glycine cleavage system H <=> [Glycine cleavage system H]-N6-octanoyl-L-lysine + Acyl-carrier protein (R12428, EC 2.3.1.181). Catalysed by lipoyl(octanoyl) transferase: UE46_03110.
(2) [Glycine cleavage system H]-N6-octanoyl-L-lysine => Dihydrolipoylprotein. [Glycine cleavage system H]-N6-octanoyl-L-lysine + [Fe-S] cluster scaffold protein carrying a [4Fe-4S]2+ cluster + 2 S-Adenosyl-L-methionine + 2 Reduced [2Fe-2S] ferredoxin + 8 H+ <=> Dihydrolipoylprotein + [Fe-S] cluster scaffold protein + 2 Hydrogen sulfide + 4 Fe2+ + 2 L-Methionine + 2 5'-Deoxyadenosine + 2 Oxidized [2Fe-2S] ferredoxin (R12424, EC 2.8.1.8). Catalysed by lipoyl synthase: UE46_03115.
(3) Dihydrolipoylprotein => Enzyme N6-(dihydrolipoyl)lysine. Reaction R12432. No gene is listed for this step.

Heme biosynthesis, plants and bacteria, glutamate => heme (module M00121, partly present)
(1) L-Glutamate => L-Glutamyl-tRNA(Glu). tRNA(Glu) + L-Glutamate + ATP <=> L-Glutamyl-tRNA(Glu) + Diphosphate + AMP (R05578, EC 6.1.1.24). Catalysed by nondiscriminating glutamyl-tRNA synthetase: UE46_01550.
(2) L-Glutamyl-tRNA(Glu) => (S)-4-Amino-5-oxopentanoate. Reaction R04109 (UE46_09615), as in step 1 of module M00926.
(3) (S)-4-Amino-5-oxopentanoate => 5-Aminolevulinate. Reaction R02272 (UE46_09595, UE46_10505), as in step 2 of module M00926.
(4) 5-Aminolevulinate => Porphobilinogen. Reaction R00036 (UE46_09600), as in step 3 of module M00926.
(5) Porphobilinogen => Hydroxymethylbilane. Reaction R00084 (UE46_09610), as in step 4 of module M00926.
(6) Hydroxymethylbilane => Uroporphyrinogen III. Reaction R03165 (UE46_09605), as in step 5 of module M00926.
(7) Uroporphyrinogen III => Coproporphyrinogen III. Reaction R03197 (UE46_13130), as in step 6 of module M00926.
(8) Coproporphyrinogen III => Protoporphyrinogen IX. Coproporphyrinogen III + 2 S-Adenosyl-L-methionine <=> Protoporphyrinogen IX + 2 CO2 + 2 L-Methionine + 2 5'-Deoxyadenosine (R06895, EC 1.3.98.3). Catalysed by oxygen-independent coproporphyrinogen III oxidase: UE46_09140.
(9) Protoporphyrinogen IX => Protoporphyrin. Protoporphyrinogen IX + 3 Oxygen <=> Protoporphyrin + 3 Hydrogen peroxide (R03222, EC 1.3.3.4). Catalysed by protoporphyrinogen/coproporphyrinogen III oxidase: UE46_04920, UE46_13120.
(10) Protoporphyrin => Heme. Protoporphyrin + Fe2+ <=> Heme + 2 H+ (R00310, EC 4.98.1.1). Catalysed by protoporphyrin/coproporphyrin ferrochelatase: UE46_13125.

Pimeloyl-ACP biosynthesis, BioC-BioH pathway, malonyl-ACP => pimeloyl-ACP (module M00572, partly present)
(1) Malonyl-[acyl-carrier protein] => Malonyl-[acp] methyl ester. Reaction R09543. No gene is listed for this step.
(2) Malonyl-[acp] methyl ester => 3-Ketoglutaryl-[acp] methyl ester. Malonyl-[acp] methyl ester + Malonyl-[acyl-carrier protein] <=> 3-Ketoglutaryl-[acp] methyl ester + CO2 + Acyl-carrier protein (R10115, EC 2.3.1.179). Catalysed by 3-oxoacyl-[acyl-carrier-protein] synthase II: UE46_13055.
(3) 3-Ketoglutaryl-[acp] methyl ester => 3-Hydroxyglutaryl-[acp] methyl ester. 3-Ketoglutaryl-[acp] methyl ester + NADPH + H+ <=> 3-Hydroxyglutaryl-[acp] methyl ester + NADP+ (R10116, EC 1.1.1.100). Catalysed by 3-oxoacyl-[acyl-carrier protein] reductase: UE46_07575, fabG (UE46_08385).
(4) 3-Hydroxyglutaryl-[acp] methyl ester => Enoylglutaryl-[acp] methyl ester. 3-Hydroxyglutaryl-[acp] methyl ester <=> Enoylglutaryl-[acp] methyl ester + H2O (R10117, EC 4.2.1.59). Catalysed by 3-hydroxyacyl-[acyl-carrier-protein] dehydratase: UE46_02520.
(5) Enoylglutaryl-[acp] methyl ester => Glutaryl-[acp] methyl ester. Enoylglutaryl-[acp] methyl ester + NADPH + H+ <=> Glutaryl-[acp] methyl ester + NADP+ (R10118, EC 1.3.1.10). Catalysed by enoyl-[acyl-carrier protein] reductase I: UE46_05595.
(6) Glutaryl-[acp] methyl ester => 3-Ketopimeloyl-[acp] methyl ester. Glutaryl-[acp] methyl ester + Malonyl-[acyl-carrier protein] <=> 3-Ketopimeloyl-[acp] methyl ester + CO2 + Acyl-carrier protein (R10119, EC 2.3.1.179). Catalysed by 3-oxoacyl-[acyl-carrier-protein] synthase II: UE46_13055.
(7) 3-Ketopimeloyl-[acp] methyl ester => 3-Hydroxypimeloyl-[acp] methyl ester. 3-Ketopimeloyl-[acp] methyl ester + NADPH + H+ <=> 3-Hydroxypimeloyl-[acp] methyl ester + NADP+ (R10120, EC 1.1.1.100). Catalysed by 3-oxoacyl-[acyl-carrier protein] reductase: UE46_07575, fabG.
(8) 3-Hydroxypimeloyl-[acp] methyl ester => Enoylpimeloyl-[acp] methyl ester. 3-Hydroxypimeloyl-[acp] methyl ester <=> Enoylpimeloyl-[acp] methyl ester + H2O (R10121, EC 4.2.1.59). Catalysed by 3-hydroxyacyl-[acyl-carrier-protein] dehydratase: UE46_02520.
(9) Enoylpimeloyl-[acp] methyl ester => Pimeloyl-[acyl-carrier protein] methyl ester. Enoylpimeloyl-[acp] methyl ester + NADPH + H+ <=> Pimeloyl-[acyl-carrier protein] methyl ester + NADP+ (R10122, EC 1.3.1.10). Catalysed by enoyl-[acyl-carrier protein] reductase I: UE46_05595.
(10) Pimeloyl-[acyl-carrier protein] methyl ester => Pimeloyl-[acyl-carrier protein]. Reaction R09725. No gene is listed for this step.

Siroheme biosynthesis, glutamyl-tRNA => siroheme (module M00846, partly present)
(1) L-Glutamyl-tRNA(Glu) => (S)-4-Amino-5-oxopentanoate. Reaction R04109 (UE46_09615), as in step 1 of module M00926.
(2) (S)-4-Amino-5-oxopentanoate => 5-Aminolevulinate. Reaction R02272 (UE46_09595, UE46_10505), as in step 2 of module M00926.
(3) 5-Aminolevulinate => Porphobilinogen. Reaction R00036 (UE46_09600), as in step 3 of module M00926.
(4) Porphobilinogen => Hydroxymethylbilane. Reaction R00084 (UE46_09610), as in step 4 of module M00926.
(5) Hydroxymethylbilane => Uroporphyrinogen III. Reaction R03165 (UE46_09605), as in step 5 of module M00926.
(6) Uroporphyrinogen III => Precorrin 2. Reaction R03194. No gene is listed for this step.
(7) Precorrin 2 => Sirohydrochlorin. Precorrin 2 + NAD+ <=> Sirohydrochlorin + NADH + H+ (R03947, EC 1.3.1.76). Catalysed by precorrin-2 dehydrogenase: UE46_01295.
(8) Sirohydrochlorin => Siroheme. Siroheme + 2 H+ <=> Fe2+ + Sirohydrochlorin (R02864, EC 4.99.1.4). Catalysed by sirohydrochlorin ferrochelatase: UE46_01290.

De novo pyrimidine biosynthesis, glutamine (+ PRPP) => UMP (module M00051, partly present)
(1) L-Glutamine => Carbamoyl phosphate. 2 ATP + L-Glutamine + HCO3- + H2O <=> 2 ADP + Orthophosphate + L-Glutamate + Carbamoyl phosphate (R00575, EC 6.3.5.5). Catalysed by carbamoyl-phosphate synthase large subunit: UE46_07330; carbamoyl-phosphate synthase small subunit: UE46_07325.
(2) Carbamoyl phosphate => N-Carbamoyl-L-aspartate. Carbamoyl phosphate + L-Aspartate <=> Orthophosphate + N-Carbamoyl-L-aspartate (R01397, EC 2.1.3.2). Catalysed by aspartate carbamoyltransferase catalytic subunit: UE46_07315.
(3) N-Carbamoyl-L-aspartate => (S)-Dihydroorotate. (S)-Dihydroorotate + H2O <=> N-Carbamoyl-L-aspartate (R01993, EC 3.5.2.3). Catalysed by dihydroorotase: UE46_07320.
(4) (S)-Dihydroorotate => Orotate. (S)-Dihydroorotate + NAD+ <=> Orotate + H+ + NADH (R01869, EC 1.3.1.14). Catalysed by dihydroorotate dehydrogenase electron transfer subunit: UE46_07335; dihydroorotate dehydrogenase (NAD+) catalytic subunit: UE46_07340.
(5) Orotate + 5-Phospho-alpha-D-ribose 1-diphosphate => Orotidine 5'-phosphate. Orotidine 5'-phosphate + Diphosphate <=> Orotate + 5-Phospho-alpha-D-ribose 1-diphosphate (R01870, EC 2.4.2.10). Catalysed by orotate phosphoribosyltransferase: UE46_07350.
(6) Orotidine 5'-phosphate => UMP. Orotidine 5'-phosphate <=> UMP + CO2 (R00965, EC 4.1.1.23). Catalysed by orotidine-5'-phosphate decarboxylase: UE46_07345.

Further reactions
* 5-Amino-6-(5'-phospho-D-ribitylamino)uracil => 5-Amino-6-(1-D-ribitylamino)uracil. 5-Amino-6-(5'-phospho-D-ribitylamino)uracil + H2O <=> 5-Amino-6-(1-D-ribitylamino)uracil + Orthophosphate (R07280, EC 3.1.3.104). Catalysed by 5-amino-6-(5-phospho-D-ribitylamino)uracil phosphatase: UE46_13410.
* Riboflavin => FMN. ATP + Riboflavin <=> ADP + FMN (R00549, EC 2.7.1.26). Catalysed by riboflavin kinase / FMN adenylyltransferase: UE46_08725.
* FMN => FAD. ATP + FMN <=> Diphosphate + FAD (R00161, EC 2.7.7.2). Catalysed by riboflavin kinase / FMN adenylyltransferase: UE46_08725.
* Adenylyl-[sulfur-carrier protein] => Thiocarboxy-[sulfur-carrier protein]. [Enzyme]-S-sulfanylcysteine + Adenylyl-[sulfur-carrier protein] + Reduced acceptor <=> AMP + Thiocarboxy-[sulfur-carrier protein] + [Enzyme]-cysteine + Acceptor (R07461, EC 2.8.1.4). Catalysed by tRNA uracil 4-sulfurtransferase: UE46_09940.
* 4-Amino-2-methyl-5-(phosphooxymethyl)pyrimidine => 4-Amino-5-hydroxymethyl-2-methylpyrimidine diphosphate. ATP + 4-Amino-2-methyl-5-(phosphooxymethyl)pyrimidine <=> ADP + 4-Amino-5-hydroxymethyl-2-methylpyrimidine diphosphate (R04509, EC 2.7.4.7). Catalysed by hydroxymethylpyrimidine/phosphomethylpyrimidine kinase: UE46_15270.
* 4-Amino-5-hydroxymethyl-2-methylpyrimidine diphosphate + 2-(2-Carboxy-4-methylthiazol-5-yl)ethyl phosphate => Thiamin monophosphate. 4-Amino-5-hydroxymethyl-2-methylpyrimidine diphosphate + 2-(2-Carboxy-4-methylthiazol-5-yl)ethyl phosphate <=> Thiamin monophosphate + Diphosphate + CO2 (R10712, EC 2.5.1.3). Catalysed by thiamine-phosphate pyrophosphorylase: UE46_15265.
* 2-Methoxy-6-all-trans-polyprenyl-1,4-benzoquinol => 5-Methoxy-2-methyl-3-(all-trans-polyprenyl)benzene-1,4-diol. S-Adenosyl-L-methionine + 2-Methoxy-6-all-trans-polyprenyl-1,4-benzoquinol <=> S-Adenosyl-L-homocysteine + 5-Methoxy-2-methyl-3-(all-trans-polyprenyl)benzene-1,4-diol (R09737, EC 2.1.1.201). Catalysed by demethylmenaquinone methyltransferase / 2-methoxy-6-polyprenyl-1,4-benzoquinol methylase: UE46_06835.
* Nicotinate D-ribonucleotide => Deamino-NAD+. ATP + Nicotinate D-ribonucleotide <=> Diphosphate + Deamino-NAD+ (R03005, EC 2.7.7.18). Catalysed by nicotinate-nucleotide adenylyltransferase: UE46_09190.
* Deamino-NAD+ => NAD+. ATP + Deamino-NAD+ + Ammonia <=> AMP + Diphosphate + NAD+ (R00189, EC 6.3.1.5). Catalysed by NAD+ synthase: nadE (UE46_11700).
* D-Fructose 6-phosphate => D-Mannose 6-phosphate. D-Mannose 6-phosphate <=> D-Fructose 6-phosphate (R00772, EC 5.3.1.8). Catalysed by mannose-6-phosphate isomerase: UE46_04390.
* 7,8-Dihydroneopterin => 6-(Hydroxymethyl)-7,8-dihydropterin. 7,8-Dihydroneopterin <=> Glycolaldehyde + 6-(Hydroxymethyl)-7,8-dihydropterin (R03504, EC 4.1.2.25). Catalysed by 7,8-dihydroneopterin aldolase/epimerase/oxygenase: UE46_01395.
* 6-(Hydroxymethyl)-7,8-dihydropterin => Dihydropteroate. 6-(Hydroxymethyl)-7,8-dihydropterin + 4-Aminobenzoate <=> Dihydropteroate + H2O (R03066, EC 2.5.1.15). Catalysed by dihydropteroate synthase: UE46_01390.
* 6-Hydroxymethyl-7,8-dihydropterin diphosphate => Dihydropteroate. 6-Hydroxymethyl-7,8-dihydropterin diphosphate + 4-Aminobenzoate <=> Diphosphate + Dihydropteroate (R03067, EC 2.5.1.15). Catalysed by dihydropteroate synthase: UE46_01390.
* Dihydropteroate => Dihydrofolate. ATP + Dihydropteroate + L-Glutamate <=> ADP + Orthophosphate + Dihydrofolate (R02237, EC 6.3.2.12, 6.3.2.17). Catalysed by dihydrofolate synthase / folylpolyglutamate synthase: UE46_09585.
* Dihydrofolate <=> Tetrahydrofolate. Tetrahydrofolate + NAD+ <=> Dihydrofolate + NADH + H+ (R00936, EC 1.5.1.3). Catalysed by dihydrofolate reductase: UE46_07130.
* Dihydrofolate <=> Tetrahydrofolate. Tetrahydrofolate + NADP+ <=> Dihydrofolate + NADPH + H+ (R00939, EC 1.5.1.3). Catalysed by dihydrofolate reductase: UE46_07130.
* D-Glucose 1-phosphate => UDP-glucose. UTP + D-Glucose 1-phosphate <=> Diphosphate + UDP-glucose (R00289, EC 2.7.7.9). Catalysed by UTP--glucose-1-phosphate uridylyltransferase: UE46_11750.
* UDP-glucose => UDP-glucuronate. UDP-glucose + H2O + 2 NAD+ <=> UDP-glucuronate + 2 NADH + 2 H+ (R00286, EC 1.1.1.22). Catalysed by UDPglucose 6-dehydrogenase: UE46_04635, UE46_12820, UE46_14080.
* 2-Oxo-3-hydroxy-4-phosphobutanoate <=> O-Phospho-4-hydroxy-L-threonine. O-Phospho-4-hydroxy-L-threonine + 2-Oxoglutarate <=> 2-Oxo-3-hydroxy-4-phosphobutanoate + L-Glutamate (R05085, EC 2.6.1.52). Catalysed by phosphoserine aminotransferase: UE46_16100.
* Thiamine => Thiamin diphosphate. ATP + Thiamine <=> AMP + Thiamin diphosphate (R00619, EC 2.7.6.2). Catalysed by thiamine pyrophosphokinase: UE46_07515.
* [Lipoyl-carrier protein E2]-N6-octanoyl-L-lysine => Enzyme N6-(dihydrolipoyl)lysine. [Lipoyl-carrier protein E2]-N6-octanoyl-L-lysine + [Fe-S] cluster scaffold protein carrying a [4Fe-4S]2+ cluster + 2 S-Adenosyl-L-methionine + 2 Reduced [2Fe-2S] ferredoxin + 8 H+ <=> Enzyme N6-(dihydrolipoyl)lysine + [Fe-S] cluster scaffold protein + 2 Hydrogen sulfide + 4 Fe2+ + 2 L-Methionine + 2 5'-Deoxyadenosine + 2 Oxidized [2Fe-2S] ferredoxin (R12423, EC 2.8.1.8). Catalysed by lipoyl synthase: UE46_03115.
* L-Glutamate => gamma-L-Glutamyl-L-cysteine. ATP + L-Glutamate + L-Cysteine <=> ADP + Orthophosphate + gamma-L-Glutamyl-L-cysteine (R00894, EC 6.3.2.2). Catalysed by glutamate---cysteine ligase: UE46_00195.
* D-Ribose 5-phosphate + D-Glyceraldehyde 3-phosphate + L-Glutamine => Pyridoxal phosphate. D-Ribose 5-phosphate + D-Glyceraldehyde 3-phosphate + L-Glutamine <=> Pyridoxal phosphate + L-Glutamate + 3 H2O + Orthophosphate (R10089, EC 4.3.3.6). Catalysed by pyridoxal 5'-phosphate synthase pdxS subunit: UE46_04430; pyridoxal 5'-phosphate synthase pdxT subunit: UE46_04425.
* Chorismate => 4-Amino-4-deoxychorismate. Chorismate + L-Glutamine <=> 4-Amino-4-deoxychorismate + L-Glutamate (R01716, EC 2.6.1.85). Catalysed by para-aminobenzoate synthetase component II: UE46_00445; para-aminobenzoate synthetase / 4-amino-4-deoxychorismate lyase: UE46_00440.
* 4-Amino-4-deoxychorismate => 4-Aminobenzoate. 4-Amino-4-deoxychorismate <=> 4-Aminobenzoate + Pyruvate (R05553, EC 4.1.3.38). Catalysed by para-aminobenzoate synthetase / 4-amino-4-deoxychorismate lyase: UE46_00440.
* Phylloquinone => Phylloquinol. Phylloquinone + NADH + H+ <=> Phylloquinol + NAD+ (R03816, EC 1.6.5.2). Catalysed by NAD(P)H dehydrogenase (quinone): UE46_10045.
* Heme => Heme O. Heme + H2O + trans,trans-Farnesyl diphosphate <=> Heme O + Diphosphate (R07411, EC 2.5.1.141). Catalysed by heme o synthase: UE46_06375.
* Heme O => Heme A. Heme O + H2O + 2 Acceptor <=> Heme A + 2 Reduced acceptor (R07412, EC 1.17.99.9). Catalysed by heme a synthase: UE46_06370.
* GTP => 7,8-Dihydroneopterin 3'-triphosphate. GTP + H2O <=> 7,8-Dihydroneopterin 3'-triphosphate + Formate (R00424, EC 3.5.4.16). Catalysed by GTP cyclohydrolase IA: UE46_06825.
* 4-Methyl-5-(2-phosphooxyethyl)thiazole + 4-Amino-5-hydroxymethyl-2-methylpyrimidine diphosphate => Thiamin monophosphate. 4-Amino-5-hydroxymethyl-2-methylpyrimidine diphosphate + 4-Methyl-5-(2-phosphooxyethyl)thiazole <=> Diphosphate + Thiamin monophosphate (R03223, EC 2.5.1.3). Catalysed by thiamine-phosphate pyrophosphorylase: UE46_15265.
* Menaquinone => Menaquinol. Menaquinone + H+ + NADH <=> Menaquinol + NAD+ (R02964, EC 1.6.5.2). Catalysed by NAD(P)H dehydrogenase (quinone): UE46_10045.
* NAD+ => NADP+. ATP + NAD+ <=> ADP + NADP+ (R00104, EC 2.7.1.23). Catalysed by NAD+ kinase: ppnK (UE46_05585), ppnK (UE46_09870).
* Dihydrofolate <=> Folate. Dihydrofolate + NAD+ <=> Folate + NADH + H+ (R02235, EC 1.5.1.3). Catalysed by dihydrofolate reductase: UE46_07130.
* Folate => Tetrahydrofolate. Tetrahydrofolate + 2 NAD+ <=> Folate + 2 NADH + 2 H+ (R00937, EC 1.5.1.3). Catalysed by dihydrofolate reductase: UE46_07130.
* Tetrahydrofolate <=> THF-L-glutamate. ATP + Tetrahydrofolate + L-Glutamate <=> ADP + Orthophosphate + THF-L-glutamate (R00942, EC 6.3.2.17). Catalysed by dihydrofolate synthase / folylpolyglutamate synthase: UE46_09585.
* Folate => Tetrahydrofolate. Tetrahydrofolate + 2 NADP+ <=> Folate + 2 NADPH + 2 H+ (R00940, EC 1.5.1.3). Catalysed by dihydrofolate reductase: UE46_07130.
* Dihydrofolate <=> Folate. Dihydrofolate + NADP+ <=> Folate + NADPH + H+ (R02236, EC 1.5.1.3). Catalysed by dihydrofolate reductase: UE46_07130.
* Thiamine => 5-(2-Hydroxyethyl)-4-methylthiazole + 4-Amino-5-hydroxymethyl-2-methylpyrimidine. Thiamine + H2O <=> 4-Amino-5-hydroxymethyl-2-methylpyrimidine + 5-(2-Hydroxyethyl)-4-methylthiazole + H+ (R02133, EC 3.5.99.2). Catalysed by thiaminase (transcriptional activator TenA): UE46_15280.
* 4-Amino-5-hydroxymethyl-2-methylpyrimidine => 4-Amino-2-methyl-5-(phosphooxymethyl)pyrimidine. ATP + 4-Amino-5-hydroxymethyl-2-methylpyrimidine <=> ADP + 4-Amino-2-methyl-5-(phosphooxymethyl)pyrimidine (R03471, EC 2.7.1.49). Catalysed by hydroxymethylpyrimidine/phosphomethylpyrimidine kinase: UE46_15270.
* 5-(2-Hydroxyethyl)-4-methylthiazole => 4-Methyl-5-(2-phosphooxyethyl)thiazole. ATP + 5-(2-Hydroxyethyl)-4-methylthiazole <=> ADP + 4-Methyl-5-(2-phosphooxyethyl)thiazole (R04448, EC 2.7.1.50). Catalysed by hydroxyethylthiazole kinase: UE46_15275.
* Enzyme N6-(dihydrolipoyl)lysine <=> Enzyme N6-(lipoyl)lysine. Enzyme N6-(dihydrolipoyl)lysine + NAD+ <=> Enzyme N6-(lipoyl)lysine + NADH + H+ (R07618, EC 1.8.1.4). Catalysed by dihydrolipoyl dehydrogenase: UE46_08500, UE46_11885.
* Pyridoxal <=> Pyridoxal phosphate. ATP + Pyridoxal <=> ADP + Pyridoxal phosphate (R00174, EC 2.7.1.35). Catalysed by pyridoxine kinase: UE46_04330.
* L-Methionine => S-Adenosyl-L-methionine. Orthophosphate + Diphosphate + S-Adenosyl-L-methionine <=> ATP + L-Methionine + H2O (R00177, EC 2.5.1.6). Catalysed by S-adenosylmethionine synthetase: UE46_10260.
* Nicotinamide => Nicotinate. Nicotinamide + H2O <=> Nicotinate + Ammonia (R01268, EC 3.5.1.19). Catalysed by nicotinamidase/pyrazinamidase: UE46_02190.
* Nicotinate => Nicotinate D-ribonucleotide. Nicotinate D-ribonucleotide + Diphosphate + ADP + Orthophosphate <=> Nicotinate + 5-Phospho-alpha-D-ribose 1-diphosphate + ATP + H2O + H+ (R01724, EC 6.3.4.21). Catalysed by nicotinate phosphoribosyltransferase: UE46_11705.
* Pyridoxine <=> Pyridoxine phosphate. ATP + Pyridoxine <=> ADP + Pyridoxine phosphate (R01909, EC 2.7.1.35). Catalysed by pyridoxine kinase: UE46_04330.
* L-Cysteine => [Enzyme]-S-sulfanylcysteine. [Enzyme]-cysteine + L-Cysteine <=> [Enzyme]-S-sulfanylcysteine + L-Alanine (R07460, EC 2.8.1.7). Catalysed by cysteine desulfurase: UE46_09380, UE46_09945.
* Octanoic acid => [Lipoyl-carrier protein E2]-N6-octanoyl-L-lysine. ATP + Octanoic acid + Lipoyl-carrier protein E2 <=> [Lipoyl-carrier protein E2]-N6-octanoyl-L-lysine + AMP + Diphosphate (R12429, EC 6.3.1.20). Catalysed by lipoate---protein ligase: UE46_05775, UE46_06090.
* 7,8-Dihydrobiopterin => Tetrahydrobiopterin. Tetrahydrobiopterin + NADP+ <=> 7,8-Dihydrobiopterin + NADPH + H+ (R11765, EC 1.5.1.3). Catalysed by dihydrofolate reductase: UE46_07130.
* THF-polyglutamate <=> THF-polyglutamate. ATP + THF-polyglutamate(n) + L-Glutamate <=> ADP + Orthophosphate + THF-polyglutamate(n+1) (R04241, EC 6.3.2.17). Catalysed by dihydrofolate synthase / folylpolyglutamate synthase: UE46_09585.

Other genes on the map
* UE46_01400: 2-amino-4-hydroxy-6-hydroxymethyldihydropteridine pyrophosphokinase [K00950; EC 2.7.6.3]

Modules complete in this genome
* Adenine ribonucleotide biosynthesis, IMP => ADP,ATP (M00049)
* Pyrimidine ribonucleotide biosynthesis, UMP => UDP/UTP,CDP/CTP (M00052)
* C1-unit interconversion, prokaryotes (M00140)
* Menaquinone biosynthesis, chorismate (+ polyprenyl-PP) => menaquinol (M00116)
* Pantothenate biosynthesis, valine/L-aspartate => pantothenate (M00119)
* Coenzyme A biosynthesis, pantothenate => CoA (M00120)
* Lipoic acid biosynthesis, animals and bacteria, octanoyl-ACP => dihydrolipoyl-H => dihydrolipoyl-E2 (M00883)
* Molybdenum cofactor biosynthesis, GTP => molybdenum cofactor (M00880)
* Heme biosynthesis, bacteria, glutamyl-tRNA => coproporphyrin III => heme (M00926)
* Pyridoxal phosphate biosynthesis, R5P + glyceraldehyde-3P + glutamine => pyridoxal-P (M00916)
